One subsystem of Published model iVS941_fixed, a genome-scale metabolic model of an organism that the file does not name: 1 reaction.
The model file names no subsystems; reactions are grouped by the subsystem or pathway that their identifiers have in BiGG, VMH, KEGG or MetaCyc, so a group may be only a fragment of its pathway.

- Formaldehyde + H2O + Nicotinamide adenine dinucleotide -> Formate + 2 H+ + Nicotinamide adenine dinucleotide - reduced in the cytoplasm. aldehyde dehydrogenase formaldehyde, NAD (EC 1.2.1.46), no gene assigned.

Subsystem: Redox Metabolism